Transporters pathway in an organism or community that the file does not name (part 6 of 9)
Subsystem of model_Cauris2020 (icakin/Candidas), a genome-scale metabolic model of an organism or community that the file does not name. It holds 1035 reactions.

reaction | equation | compartment | EC | gene rule | PMID
1.0 H2O (cyto) + 1.0 1-Alkyl-2-acylglycerophosphoethanolamine (cyto) + 1.0 ATP (cyto) + 1.0 Cardiolipin (extr) => 1.0 1-Alkyl-2-acylglycerophosphoethanolamine (extr) + 1.0 Cardiolipin (cyto) + 1.0 ADP (cyto) + 1.0 Orthophosphate (cyto) | C05980_Cardiolipin [extracellular] + C00002_ATP [cytoplasmic] + C04475_1-Alkyl-2-acylglycerophosphoethanolamine [cytoplasmic] + C00001 [cytoplasmic] => C00008_ADP [cytoplasmic] + C05980_Cardiolipin [cytoplasmic] + C04475_1-Alkyl-2-acylglycerophosphoethanolamine [extracellular] + C00009_Orthophosphate [cytoplasmic] | several | - | - | -
1.0 H2O (cyto) + 1.0 1-Alkyl-2-acylglycerophosphoethanolamine (extr) + 1.0 ATP (cyto) + 1.0 1-Acyl-sn-glycerol 3-phosphate (cyto) => 1.0 1-Alkyl-2-acylglycerophosphoethanolamine (cyto) + 1.0 1-Acyl-sn-glycerol 3-phosphate (extr) + 1.0 ADP (cyto) + 1.0 Orthophosphate (cyto) | C04475_1-Alkyl-2-acylglycerophosphoethanolamine [extracellular] + C00002_ATP [cytoplasmic] + C00681_1-Acyl-sn-glycerol 3-phosphate [cytoplasmic] + C00001 [cytoplasmic] => C00008_ADP [cytoplasmic] + C04475_1-Alkyl-2-acylglycerophosphoethanolamine [cytoplasmic] + C00009_Orthophosphate [cytoplasmic] + C00681_1-Acyl-sn-glycerol 3-phosphate [extracellular] | several | - | - | -
1.0 H2O (cyto) + 1.0 1-Alkyl-2-acylglycerophosphoethanolamine (extr) + 1.0 2-Acyl-sn-glycero-3-phosphocholine (cyto) + 1.0 ATP (cyto) => 1.0 1-Alkyl-2-acylglycerophosphoethanolamine (cyto) + 1.0 2-Acyl-sn-glycero-3-phosphocholine (extr) + 1.0 ADP (cyto) + 1.0 Orthophosphate (cyto) | C04233_2-Acyl-sn-glycero-3-phosphocholine [cytoplasmic] + C04475_1-Alkyl-2-acylglycerophosphoethanolamine [extracellular] + C00002_ATP [cytoplasmic] + C00001 [cytoplasmic] => C04233_2-Acyl-sn-glycero-3-phosphocholine [extracellular] + C00008_ADP [cytoplasmic] + C04475_1-Alkyl-2-acylglycerophosphoethanolamine [cytoplasmic] + C00009_Orthophosphate [cytoplasmic] | several | - | - | -
1.0 H2O (cyto) + 1.0 1-Alkyl-2-acylglycerophosphoethanolamine (extr) + 1.0 ATP (cyto) + 1.0 1-Palmitoylglycerol 3-phosphate (cyto) => 1.0 1-Alkyl-2-acylglycerophosphoethanolamine (cyto) + 1.0 ADP (cyto) + 1.0 Orthophosphate (cyto) + 1.0 1-Palmitoylglycerol 3-phosphate (extr) | C04475_1-Alkyl-2-acylglycerophosphoethanolamine [extracellular] + C00002_ATP [cytoplasmic] + C04036_1-Palmitoylglycerol 3-phosphate [cytoplasmic] + C00001 [cytoplasmic] => C00008_ADP [cytoplasmic] + C04036_1-Palmitoylglycerol 3-phosphate [extracellular] + C04475_1-Alkyl-2-acylglycerophosphoethanolamine [cytoplasmic] + C00009_Orthophosphate [cytoplasmic] | several | - | - | -
1.0 H2O (cyto) + 1.0 ATP (cyto) + 1.0 1-Acyl-sn-glycero-3-phosphocholine (cyto) + 1.0 1-Radyl-2-acyl-sn-glycero-3-phosphocholine (extr) => 1.0 1-Acyl-sn-glycero-3-phosphocholine (extr) + 1.0 ADP (cyto) + 1.0 Orthophosphate (cyto) + 1.0 1-Radyl-2-acyl-sn-glycero-3-phosphocholine (cyto) | C05212_1-Radyl-2-acyl-sn-glycero-3-phosphocholine [extracellular] + C04230_1-Acyl-sn-glycero-3-phosphocholine [cytoplasmic] + C00002_ATP [cytoplasmic] + C00001 [cytoplasmic] => C04230_1-Acyl-sn-glycero-3-phosphocholine [extracellular] + C05212_1-Radyl-2-acyl-sn-glycero-3-phosphocholine [cytoplasmic] + C00008_ADP [cytoplasmic] + C00009_Orthophosphate [cytoplasmic] | several | - | - | -
1.0 H2O (cyto) + 1.0 ATP (cyto) + 1.0 1-Radyl-2-acyl-sn-glycero-3-phosphocholine (cyto) => 1.0 ADP (cyto) + 1.0 Orthophosphate (cyto) + 1.0 1-Radyl-2-acyl-sn-glycero-3-phosphocholine (extr) | C05212_1-Radyl-2-acyl-sn-glycero-3-phosphocholine [cytoplasmic] + C00002_ATP [cytoplasmic] + C00001 [cytoplasmic] => C05212_1-Radyl-2-acyl-sn-glycero-3-phosphocholine [extracellular] + C00008_ADP [cytoplasmic] + C00009_Orthophosphate [cytoplasmic] | several | - | - | -
1.0 H2O (cyto) + 1.0 2-Acyl-sn-glycero-3-phosphocholine (cyto) + 1.0 ATP (cyto) + 1.0 1-Radyl-2-acyl-sn-glycero-3-phosphocholine (extr) => 1.0 2-Acyl-sn-glycero-3-phosphocholine (extr) + 1.0 ADP (cyto) + 1.0 Orthophosphate (cyto) + 1.0 1-Radyl-2-acyl-sn-glycero-3-phosphocholine (cyto) | C05212_1-Radyl-2-acyl-sn-glycero-3-phosphocholine [extracellular] + C04233_2-Acyl-sn-glycero-3-phosphocholine [cytoplasmic] + C00002_ATP [cytoplasmic] + C00001 [cytoplasmic] => C04233_2-Acyl-sn-glycero-3-phosphocholine [extracellular] + C05212_1-Radyl-2-acyl-sn-glycero-3-phosphocholine [cytoplasmic] + C00008_ADP [cytoplasmic] + C00009_Orthophosphate [cytoplasmic] | several | - | - | -
1.0 H2O (cyto) + 1.0 ATP (cyto) + 1.0 Cardiolipin (extr) + 1.0 1-Radyl-2-acyl-sn-glycero-3-phosphocholine (cyto) => 1.0 Cardiolipin (cyto) + 1.0 ADP (cyto) + 1.0 Orthophosphate (cyto) + 1.0 1-Radyl-2-acyl-sn-glycero-3-phosphocholine (extr) | C05212_1-Radyl-2-acyl-sn-glycero-3-phosphocholine [cytoplasmic] + C05980_Cardiolipin [extracellular] + C00002_ATP [cytoplasmic] + C00001 [cytoplasmic] => C05212_1-Radyl-2-acyl-sn-glycero-3-phosphocholine [extracellular] + C00008_ADP [cytoplasmic] + C05980_Cardiolipin [cytoplasmic] + C00009_Orthophosphate [cytoplasmic] | several | - | - | -
1.0 H2O (cyto) + 1.0 ATP (cyto) + 1.0 1-Radyl-2-acyl-sn-glycero-3-phosphocholine (extr) => 1.0 ADP (cyto) + 1.0 Orthophosphate (cyto) + 1.0 1-Radyl-2-acyl-sn-glycero-3-phosphocholine (cyto) | C05212_1-Radyl-2-acyl-sn-glycero-3-phosphocholine [extracellular] + C00002_ATP [cytoplasmic] + C00001 [cytoplasmic] => C05212_1-Radyl-2-acyl-sn-glycero-3-phosphocholine [cytoplasmic] + C00008_ADP [cytoplasmic] + C00009_Orthophosphate [cytoplasmic] | several | - | - | -
1.0 H2O (cyto) + 1.0 ATP (cyto) + 1.0 Cardiolipin (extr) + 1.0 1-Radyl-2-acyl-sn-glycero-3-phosphocholine (cyto) => 1.0 Cardiolipin (cyto) + 1.0 ADP (cyto) + 1.0 Orthophosphate (cyto) + 1.0 1-Radyl-2-acyl-sn-glycero-3-phosphocholine (extr) | C05212_1-Radyl-2-acyl-sn-glycero-3-phosphocholine [cytoplasmic] + C05980_Cardiolipin [extracellular] + C00002_ATP [cytoplasmic] + C00001 [cytoplasmic] => C05212_1-Radyl-2-acyl-sn-glycero-3-phosphocholine [extracellular] + C00008_ADP [cytoplasmic] + C05980_Cardiolipin [cytoplasmic] + C00009_Orthophosphate [cytoplasmic] | several | - | - | -
1.0 H2O (cyto) + 1.0 ATP (cyto) + 1.0 1-Radyl-2-acyl-sn-glycero-3-phosphocholine (extr) + 1.0 1-Palmitoylglycerol 3-phosphate (cyto) => 1.0 ADP (cyto) + 1.0 Orthophosphate (cyto) + 1.0 1-Radyl-2-acyl-sn-glycero-3-phosphocholine (cyto) + 1.0 1-Palmitoylglycerol 3-phosphate (extr) | C05212_1-Radyl-2-acyl-sn-glycero-3-phosphocholine [extracellular] + C00002_ATP [cytoplasmic] + C04036_1-Palmitoylglycerol 3-phosphate [cytoplasmic] + C00001 [cytoplasmic] => C05212_1-Radyl-2-acyl-sn-glycero-3-phosphocholine [cytoplasmic] + C00008_ADP [cytoplasmic] + C04036_1-Palmitoylglycerol 3-phosphate [extracellular] + C00009_Orthophosphate [cytoplasmic] | several | - | - | -
1.0 H2O (cyto) + 1.0 ATP (cyto) + 1.0 Cardiolipin (extr) + 1.0 1-Radyl-2-acyl-sn-glycero-3-phosphocholine (cyto) => 1.0 Cardiolipin (cyto) + 1.0 ADP (cyto) + 1.0 Orthophosphate (cyto) + 1.0 1-Radyl-2-acyl-sn-glycero-3-phosphocholine (extr) | C05212_1-Radyl-2-acyl-sn-glycero-3-phosphocholine [cytoplasmic] + C05980_Cardiolipin [extracellular] + C00002_ATP [cytoplasmic] + C00001 [cytoplasmic] => C05212_1-Radyl-2-acyl-sn-glycero-3-phosphocholine [extracellular] + C00008_ADP [cytoplasmic] + C05980_Cardiolipin [cytoplasmic] + C00009_Orthophosphate [cytoplasmic] | several | - | - | -
1.0 H2O (cyto) + 1.0 Phosphatidylserine (cyto) + 1.0 ATP (cyto) + 1.0 1-Radyl-2-acyl-sn-glycero-3-phosphocholine (extr) => 1.0 Phosphatidylserine (extr) + 1.0 ADP (cyto) + 1.0 Orthophosphate (cyto) + 1.0 1-Radyl-2-acyl-sn-glycero-3-phosphocholine (cyto) | C05212_1-Radyl-2-acyl-sn-glycero-3-phosphocholine [extracellular] + C02737_Phosphatidylserine [cytoplasmic] + C00002_ATP [cytoplasmic] + C00001 [cytoplasmic] => C05212_1-Radyl-2-acyl-sn-glycero-3-phosphocholine [cytoplasmic] + C00008_ADP [cytoplasmic] + C02737_Phosphatidylserine [extracellular] + C00009_Orthophosphate [cytoplasmic] | several | - | - | -
1.0 Phosphatidylcholine (cyto) + 1.0 H2O (cyto) + 1.0 ATP (cyto) + 1.0 1-Radyl-2-acyl-sn-glycero-3-phosphocholine (extr) => 1.0 Phosphatidylcholine (extr) + 1.0 ADP (cyto) + 1.0 Orthophosphate (cyto) + 1.0 1-Radyl-2-acyl-sn-glycero-3-phosphocholine (cyto) | C05212_1-Radyl-2-acyl-sn-glycero-3-phosphocholine [extracellular] + C00002_ATP [cytoplasmic] + C00157_Phosphatidylcholine [cytoplasmic] + C00001 [cytoplasmic] => C05212_1-Radyl-2-acyl-sn-glycero-3-phosphocholine [cytoplasmic] + C00008_ADP [cytoplasmic] + C00009_Orthophosphate [cytoplasmic] + C00157_Phosphatidylcholine [extracellular] | several | - | - | -
1.0 H2O (cyto) + 1.0 ATP (cyto) + 1.0 2-Acyl-sn-glycero-3-phosphoethanolamine (cyto) + 1.0 1-Radyl-2-acyl-sn-glycero-3-phosphocholine (extr) => 1.0 2-Acyl-sn-glycero-3-phosphoethanolamine (extr) + 1.0 ADP (cyto) + 1.0 Orthophosphate (cyto) + 1.0 1-Radyl-2-acyl-sn-glycero-3-phosphocholine (cyto) | C05212_1-Radyl-2-acyl-sn-glycero-3-phosphocholine [extracellular] + C00002_ATP [cytoplasmic] + C05973_2-Acyl-sn-glycero-3-phosphoethanolamine [cytoplasmic] + C00001 [cytoplasmic] => C05212_1-Radyl-2-acyl-sn-glycero-3-phosphocholine [cytoplasmic] + C00008_ADP [cytoplasmic] + C00009_Orthophosphate [cytoplasmic] + C05973_2-Acyl-sn-glycero-3-phosphoethanolamine [extracellular] | several | - | - | -
1.0 H2O (cyto) + 1.0 1-Alkyl-sn-glycero-3-phosphate (extr) + 1.0 ATP (cyto) + 1.0 1-Acyl-sn-glycero-3-phosphocholine (cyto) => 1.0 1-Alkyl-sn-glycero-3-phosphate (cyto) + 1.0 1-Acyl-sn-glycero-3-phosphocholine (extr) + 1.0 ADP (cyto) + 1.0 Orthophosphate (cyto) | C04230_1-Acyl-sn-glycero-3-phosphocholine [cytoplasmic] + C00002_ATP [cytoplasmic] + C03968_1-Alkyl-sn-glycero-3-phosphate [extracellular] + C00001 [cytoplasmic] => C04230_1-Acyl-sn-glycero-3-phosphocholine [extracellular] + C00008_ADP [cytoplasmic] + C00009_Orthophosphate [cytoplasmic] + C03968_1-Alkyl-sn-glycero-3-phosphate [cytoplasmic] | several | - | - | -
1.0 H2O (cyto) + 1.0 1-Alkyl-sn-glycero-3-phosphate (cyto) + 1.0 ATP (cyto) + 1.0 Cardiolipin (extr) => 1.0 1-Alkyl-sn-glycero-3-phosphate (extr) + 1.0 Cardiolipin (cyto) + 1.0 ADP (cyto) + 1.0 Orthophosphate (cyto) | C05980_Cardiolipin [extracellular] + C00002_ATP [cytoplasmic] + C03968_1-Alkyl-sn-glycero-3-phosphate [cytoplasmic] + C00001 [cytoplasmic] => C00008_ADP [cytoplasmic] + C05980_Cardiolipin [cytoplasmic] + C00009_Orthophosphate [cytoplasmic] + C03968_1-Alkyl-sn-glycero-3-phosphate [extracellular] | several | - | - | -
1.0 1-Alkyl-sn-glycero-3-phosphate (extr) <=> 1.0 1-Alkyl-sn-glycero-3-phosphate (cyto) | C03968_1-Alkyl-sn-glycero-3-phosphate [extracellular] <=> C03968_1-Alkyl-sn-glycero-3-phosphate [cytoplasmic] | several | - | - | -
1.0 H2O (cyto) + 1.0 1-Alkyl-sn-glycero-3-phosphate (cyto) + 1.0 ATP (cyto) + 1.0 Cardiolipin (extr) => 1.0 1-Alkyl-sn-glycero-3-phosphate (extr) + 1.0 Cardiolipin (cyto) + 1.0 ADP (cyto) + 1.0 Orthophosphate (cyto) | C05980_Cardiolipin [extracellular] + C00002_ATP [cytoplasmic] + C03968_1-Alkyl-sn-glycero-3-phosphate [cytoplasmic] + C00001 [cytoplasmic] => C00008_ADP [cytoplasmic] + C05980_Cardiolipin [cytoplasmic] + C00009_Orthophosphate [cytoplasmic] + C03968_1-Alkyl-sn-glycero-3-phosphate [extracellular] | several | - | - | -
1.0 H2O (cyto) + 1.0 1-Alkyl-sn-glycero-3-phosphate (extr) + 1.0 ATP (cyto) => 1.0 1-Alkyl-sn-glycero-3-phosphate (cyto) + 1.0 ADP (cyto) + 1.0 Orthophosphate (cyto) | C00002_ATP [cytoplasmic] + C03968_1-Alkyl-sn-glycero-3-phosphate [extracellular] + C00001 [cytoplasmic] => C00008_ADP [cytoplasmic] + C00009_Orthophosphate [cytoplasmic] + C03968_1-Alkyl-sn-glycero-3-phosphate [cytoplasmic] | several | - | - | -
1.0 H2O (cyto) + 1.0 ATP (cyto) + 1.0 1-Alkyl-sn-glycero-3-phosphate (cyto) + 1.0 Cardiolipin (extr) => 1.0 1-Alkyl-sn-glycero-3-phosphate (extr) + 1.0 Cardiolipin (cyto) + 1.0 ADP (cyto) + 1.0 Orthophosphate (cyto) | C05980_Cardiolipin [extracellular] + C00002_ATP [cytoplasmic] + C03968_1-Alkyl-sn-glycero-3-phosphate [cytoplasmic] + C00001 [cytoplasmic] => C00008_ADP [cytoplasmic] + C05980_Cardiolipin [cytoplasmic] + C00009_Orthophosphate [cytoplasmic] + C03968_1-Alkyl-sn-glycero-3-phosphate [extracellular] | several | - | - | -
1.0 H2O (cyto) + 1.0 1-Alkyl-sn-glycero-3-phosphate (extr) + 1.0 2-Acyl-sn-glycero-3-phosphoethanolamine (cyto) + 1.0 ATP (cyto) => 1.0 2-Acyl-sn-glycero-3-phosphoethanolamine (extr) + 1.0 1-Alkyl-sn-glycero-3-phosphate (cyto) + 1.0 ADP (cyto) + 1.0 Orthophosphate (cyto) | C00002_ATP [cytoplasmic] + C05973_2-Acyl-sn-glycero-3-phosphoethanolamine [cytoplasmic] + C03968_1-Alkyl-sn-glycero-3-phosphate [extracellular] + C00001 [cytoplasmic] => C00008_ADP [cytoplasmic] + C00009_Orthophosphate [cytoplasmic] + C05973_2-Acyl-sn-glycero-3-phosphoethanolamine [extracellular] + C03968_1-Alkyl-sn-glycero-3-phosphate [cytoplasmic] | several | - | - | -
1.0 H2O (cyto) + 1.0 ATP (cyto) + 1.0 1-Alkyl-sn-glycero-3-phosphate (cyto) => 1.0 1-Alkyl-sn-glycero-3-phosphate (extr) + 1.0 ADP (cyto) + 1.0 Orthophosphate (cyto) | C00002_ATP [cytoplasmic] + C03968_1-Alkyl-sn-glycero-3-phosphate [cytoplasmic] + C00001 [cytoplasmic] => C00008_ADP [cytoplasmic] + C00009_Orthophosphate [cytoplasmic] + C03968_1-Alkyl-sn-glycero-3-phosphate [extracellular] | several | - | - | -
1.0 H2O (cyto) + 1.0 1-Alkyl-sn-glycero-3-phosphate (extr) + 1.0 2-Acyl-sn-glycero-3-phosphocholine (cyto) + 1.0 ATP (cyto) => 1.0 2-Acyl-sn-glycero-3-phosphocholine (extr) + 1.0 1-Alkyl-sn-glycero-3-phosphate (cyto) + 1.0 ADP (cyto) + 1.0 Orthophosphate (cyto) | C04233_2-Acyl-sn-glycero-3-phosphocholine [cytoplasmic] + C00002_ATP [cytoplasmic] + C03968_1-Alkyl-sn-glycero-3-phosphate [extracellular] + C00001 [cytoplasmic] => C04233_2-Acyl-sn-glycero-3-phosphocholine [extracellular] + C00008_ADP [cytoplasmic] + C00009_Orthophosphate [cytoplasmic] + C03968_1-Alkyl-sn-glycero-3-phosphate [cytoplasmic] | several | - | - | -
1.0 H2O (cyto) + 1.0 1-Alkyl-sn-glycero-3-phosphate (cyto) + 1.0 ATP (cyto) + 1.0 Cardiolipin (extr) => 1.0 1-Alkyl-sn-glycero-3-phosphate (extr) + 1.0 Cardiolipin (cyto) + 1.0 ADP (cyto) + 1.0 Orthophosphate (cyto) | C05980_Cardiolipin [extracellular] + C00002_ATP [cytoplasmic] + C03968_1-Alkyl-sn-glycero-3-phosphate [cytoplasmic] + C00001 [cytoplasmic] => C00008_ADP [cytoplasmic] + C05980_Cardiolipin [cytoplasmic] + C00009_Orthophosphate [cytoplasmic] + C03968_1-Alkyl-sn-glycero-3-phosphate [extracellular] | several | - | - | -
1.0 H2O (cyto) + 1.0 1-Alkyl-sn-glycero-3-phosphate (extr) + 1.0 1-Acyl-sn-glycerol 3-phosphate (cyto) + 1.0 ATP (cyto) => 1.0 1-Acyl-sn-glycerol 3-phosphate (extr) + 1.0 1-Alkyl-sn-glycero-3-phosphate (cyto) + 1.0 ADP (cyto) + 1.0 Orthophosphate (cyto) | C00002_ATP [cytoplasmic] + C00681_1-Acyl-sn-glycerol 3-phosphate [cytoplasmic] + C03968_1-Alkyl-sn-glycero-3-phosphate [extracellular] + C00001 [cytoplasmic] => C00008_ADP [cytoplasmic] + C00009_Orthophosphate [cytoplasmic] + C00681_1-Acyl-sn-glycerol 3-phosphate [extracellular] + C03968_1-Alkyl-sn-glycero-3-phosphate [cytoplasmic] | several | - | - | -
1.0 H2O (cyto) + 1.0 1-Alkyl-sn-glycero-3-phosphate (extr) + 1.0 ATP (cyto) + 1.0 1-Acyl-sn-glycero-3-phosphoethanolamine (cyto) => 1.0 1-Acyl-sn-glycero-3-phosphoethanolamine (extr) + 1.0 1-Alkyl-sn-glycero-3-phosphate (cyto) + 1.0 ADP (cyto) + 1.0 Orthophosphate (cyto) | C04438_1-Acyl-sn-glycero-3-phosphoethanolamine [cytoplasmic] + C00002_ATP [cytoplasmic] + C03968_1-Alkyl-sn-glycero-3-phosphate [extracellular] + C00001 [cytoplasmic] => C00008_ADP [cytoplasmic] + C04438_1-Acyl-sn-glycero-3-phosphoethanolamine [extracellular] + C00009_Orthophosphate [cytoplasmic] + C03968_1-Alkyl-sn-glycero-3-phosphate [cytoplasmic] | several | - | - | -
1.0 H2O (cyto) + 1.0 1-Alkyl-sn-glycero-3-phosphate (extr) + 1.0 ATP (cyto) + 1.0 1-Palmitoylglycerol 3-phosphate (cyto) => 1.0 1-Alkyl-sn-glycero-3-phosphate (cyto) + 1.0 ADP (cyto) + 1.0 Orthophosphate (cyto) + 1.0 1-Palmitoylglycerol 3-phosphate (extr) | C00002_ATP [cytoplasmic] + C04036_1-Palmitoylglycerol 3-phosphate [cytoplasmic] + C03968_1-Alkyl-sn-glycero-3-phosphate [extracellular] + C00001 [cytoplasmic] => C00008_ADP [cytoplasmic] + C04036_1-Palmitoylglycerol 3-phosphate [extracellular] + C00009_Orthophosphate [cytoplasmic] + C03968_1-Alkyl-sn-glycero-3-phosphate [cytoplasmic] | several | - | - | -
1.0 H2O (cyto) + 1.0 1-Organyl-2-lyso-sn-glycero-3-phosphocholine (extr) + 1.0 ATP (cyto) + 1.0 1-Acyl-sn-glycero-3-phosphocholine (cyto) => 1.0 1-Acyl-sn-glycero-3-phosphocholine (extr) + 1.0 ADP (cyto) + 1.0 Orthophosphate (cyto) + 1.0 1-Organyl-2-lyso-sn-glycero-3-phosphocholine (cyto) | C04230_1-Acyl-sn-glycero-3-phosphocholine [cytoplasmic] + C00002_ATP [cytoplasmic] + C04317_1-Organyl-2-lyso-sn-glycero-3-phosphocholine [extracellular] + C00001 [cytoplasmic] => C04230_1-Acyl-sn-glycero-3-phosphocholine [extracellular] + C00008_ADP [cytoplasmic] + C00009_Orthophosphate [cytoplasmic] + C04317_1-Organyl-2-lyso-sn-glycero-3-phosphocholine [cytoplasmic] | several | - | - | -
1.0 H2O (cyto) + 1.0 ATP (cyto) + 1.0 Cardiolipin (extr) + 1.0 1-Organyl-2-lyso-sn-glycero-3-phosphocholine (cyto) => 1.0 1-Organyl-2-lyso-sn-glycero-3-phosphocholine (extr) + 1.0 Cardiolipin (cyto) + 1.0 ADP (cyto) + 1.0 Orthophosphate (cyto) | C05980_Cardiolipin [extracellular] + C00002_ATP [cytoplasmic] + C04317_1-Organyl-2-lyso-sn-glycero-3-phosphocholine [cytoplasmic] + C00001 [cytoplasmic] => C00008_ADP [cytoplasmic] + C05980_Cardiolipin [cytoplasmic] + C00009_Orthophosphate [cytoplasmic] + C04317_1-Organyl-2-lyso-sn-glycero-3-phosphocholine [extracellular] | several | - | - | -
1.0 H2O (cyto) + 1.0 1-Organyl-2-lyso-sn-glycero-3-phosphocholine (extr) + 1.0 ATP (cyto) + 1.0 1-Acyl-sn-glycerol 3-phosphate (cyto) => 1.0 1-Acyl-sn-glycerol 3-phosphate (extr) + 1.0 ADP (cyto) + 1.0 Orthophosphate (cyto) + 1.0 1-Organyl-2-lyso-sn-glycero-3-phosphocholine (cyto) | C00002_ATP [cytoplasmic] + C04317_1-Organyl-2-lyso-sn-glycero-3-phosphocholine [extracellular] + C00681_1-Acyl-sn-glycerol 3-phosphate [cytoplasmic] + C00001 [cytoplasmic] => C00008_ADP [cytoplasmic] + C00009_Orthophosphate [cytoplasmic] + C00681_1-Acyl-sn-glycerol 3-phosphate [extracellular] + C04317_1-Organyl-2-lyso-sn-glycero-3-phosphocholine [cytoplasmic] | several | - | - | -
1.0 H2O (cyto) + 1.0 ATP (cyto) + 1.0 Cardiolipin (extr) + 1.0 1-Organyl-2-lyso-sn-glycero-3-phosphocholine (cyto) => 1.0 1-Organyl-2-lyso-sn-glycero-3-phosphocholine (extr) + 1.0 Cardiolipin (cyto) + 1.0 ADP (cyto) + 1.0 Orthophosphate (cyto) | C05980_Cardiolipin [extracellular] + C00002_ATP [cytoplasmic] + C04317_1-Organyl-2-lyso-sn-glycero-3-phosphocholine [cytoplasmic] + C00001 [cytoplasmic] => C00008_ADP [cytoplasmic] + C05980_Cardiolipin [cytoplasmic] + C00009_Orthophosphate [cytoplasmic] + C04317_1-Organyl-2-lyso-sn-glycero-3-phosphocholine [extracellular] | several | - | - | -
1.0 H2O (cyto) + 1.0 1-Organyl-2-lyso-sn-glycero-3-phosphocholine (extr) + 1.0 ATP (cyto) + 1.0 1-Acyl-sn-glycero-3-phosphoethanolamine (cyto) => 1.0 1-Acyl-sn-glycero-3-phosphoethanolamine (extr) + 1.0 ADP (cyto) + 1.0 Orthophosphate (cyto) + 1.0 1-Organyl-2-lyso-sn-glycero-3-phosphocholine (cyto) | C04438_1-Acyl-sn-glycero-3-phosphoethanolamine [cytoplasmic] + C00002_ATP [cytoplasmic] + C04317_1-Organyl-2-lyso-sn-glycero-3-phosphocholine [extracellular] + C00001 [cytoplasmic] => C00008_ADP [cytoplasmic] + C04438_1-Acyl-sn-glycero-3-phosphoethanolamine [extracellular] + C00009_Orthophosphate [cytoplasmic] + C04317_1-Organyl-2-lyso-sn-glycero-3-phosphocholine [cytoplasmic] | several | - | - | -
1.0 H2O (cyto) + 1.0 ATP (cyto) + 1.0 1-Organyl-2-lyso-sn-glycero-3-phosphocholine (cyto) => 1.0 1-Organyl-2-lyso-sn-glycero-3-phosphocholine (extr) + 1.0 ADP (cyto) + 1.0 Orthophosphate (cyto) | C00002_ATP [cytoplasmic] + C04317_1-Organyl-2-lyso-sn-glycero-3-phosphocholine [cytoplasmic] + C00001 [cytoplasmic] => C00008_ADP [cytoplasmic] + C00009_Orthophosphate [cytoplasmic] + C04317_1-Organyl-2-lyso-sn-glycero-3-phosphocholine [extracellular] | several | - | - | -
1.0 H2O (cyto) + 1.0 1-Organyl-2-lyso-sn-glycero-3-phosphocholine (extr) + 1.0 ATP (cyto) + 1.0 1-Palmitoylglycerol 3-phosphate (cyto) => 1.0 ADP (cyto) + 1.0 Orthophosphate (cyto) + 1.0 1-Organyl-2-lyso-sn-glycero-3-phosphocholine (cyto) + 1.0 1-Palmitoylglycerol 3-phosphate (extr) | C00002_ATP [cytoplasmic] + C04036_1-Palmitoylglycerol 3-phosphate [cytoplasmic] + C04317_1-Organyl-2-lyso-sn-glycero-3-phosphocholine [extracellular] + C00001 [cytoplasmic] => C00008_ADP [cytoplasmic] + C04036_1-Palmitoylglycerol 3-phosphate [extracellular] + C00009_Orthophosphate [cytoplasmic] + C04317_1-Organyl-2-lyso-sn-glycero-3-phosphocholine [cytoplasmic] | several | - | - | -
1.0 1-Organyl-2-lyso-sn-glycero-3-phosphocholine (extr) <=> 1.0 1-Organyl-2-lyso-sn-glycero-3-phosphocholine (cyto) | C04317_1-Organyl-2-lyso-sn-glycero-3-phosphocholine [extracellular] <=> C04317_1-Organyl-2-lyso-sn-glycero-3-phosphocholine [cytoplasmic] | several | - | - | -
1.0 H2O (cyto) + 1.0 ATP (cyto) + 1.0 Cardiolipin (extr) + 1.0 1-Organyl-2-lyso-sn-glycero-3-phosphocholine (cyto) => 1.0 1-Organyl-2-lyso-sn-glycero-3-phosphocholine (extr) + 1.0 Cardiolipin (cyto) + 1.0 ADP (cyto) + 1.0 Orthophosphate (cyto) | C05980_Cardiolipin [extracellular] + C00002_ATP [cytoplasmic] + C04317_1-Organyl-2-lyso-sn-glycero-3-phosphocholine [cytoplasmic] + C00001 [cytoplasmic] => C00008_ADP [cytoplasmic] + C05980_Cardiolipin [cytoplasmic] + C00009_Orthophosphate [cytoplasmic] + C04317_1-Organyl-2-lyso-sn-glycero-3-phosphocholine [extracellular] | several | - | - | -
1.0 H2O (cyto) + 1.0 1-Organyl-2-lyso-sn-glycero-3-phosphocholine (extr) + 1.0 ATP (cyto) => 1.0 ADP (cyto) + 1.0 Orthophosphate (cyto) + 1.0 1-Organyl-2-lyso-sn-glycero-3-phosphocholine (cyto) | C00002_ATP [cytoplasmic] + C04317_1-Organyl-2-lyso-sn-glycero-3-phosphocholine [extracellular] + C00001 [cytoplasmic] => C00008_ADP [cytoplasmic] + C00009_Orthophosphate [cytoplasmic] + C04317_1-Organyl-2-lyso-sn-glycero-3-phosphocholine [cytoplasmic] | several | - | - | -
1.0 H2O (cyto) + 1.0 ATP (cyto) + 1.0 Cardiolipin (extr) + 1.0 1-Organyl-2-lyso-sn-glycero-3-phosphocholine (cyto) => 1.0 1-Organyl-2-lyso-sn-glycero-3-phosphocholine (extr) + 1.0 Cardiolipin (cyto) + 1.0 ADP (cyto) + 1.0 Orthophosphate (cyto) | C05980_Cardiolipin [extracellular] + C00002_ATP [cytoplasmic] + C04317_1-Organyl-2-lyso-sn-glycero-3-phosphocholine [cytoplasmic] + C00001 [cytoplasmic] => C00008_ADP [cytoplasmic] + C05980_Cardiolipin [cytoplasmic] + C00009_Orthophosphate [cytoplasmic] + C04317_1-Organyl-2-lyso-sn-glycero-3-phosphocholine [extracellular] | several | - | - | -
1.0 H2O (cyto) + 1.0 1-Organyl-2-lyso-sn-glycero-3-phosphocholine (extr) + 1.0 2-Acyl-sn-glycero-3-phosphocholine (cyto) + 1.0 ATP (cyto) => 1.0 2-Acyl-sn-glycero-3-phosphocholine (extr) + 1.0 ADP (cyto) + 1.0 Orthophosphate (cyto) + 1.0 1-Organyl-2-lyso-sn-glycero-3-phosphocholine (cyto) | C04233_2-Acyl-sn-glycero-3-phosphocholine [cytoplasmic] + C00002_ATP [cytoplasmic] + C04317_1-Organyl-2-lyso-sn-glycero-3-phosphocholine [extracellular] + C00001 [cytoplasmic] => C04233_2-Acyl-sn-glycero-3-phosphocholine [extracellular] + C00008_ADP [cytoplasmic] + C00009_Orthophosphate [cytoplasmic] + C04317_1-Organyl-2-lyso-sn-glycero-3-phosphocholine [cytoplasmic] | several | - | - | -
1.0 Phosphatidylcholine (cyto) + 1.0 H2O (cyto) + 1.0 1-Organyl-2-lyso-sn-glycero-3-phosphocholine (extr) + 1.0 ATP (cyto) => 1.0 Phosphatidylcholine (extr) + 1.0 ADP (cyto) + 1.0 Orthophosphate (cyto) + 1.0 1-Organyl-2-lyso-sn-glycero-3-phosphocholine (cyto) | C00002_ATP [cytoplasmic] + C04317_1-Organyl-2-lyso-sn-glycero-3-phosphocholine [extracellular] + C00157_Phosphatidylcholine [cytoplasmic] + C00001 [cytoplasmic] => C00008_ADP [cytoplasmic] + C00009_Orthophosphate [cytoplasmic] + C00157_Phosphatidylcholine [extracellular] + C04317_1-Organyl-2-lyso-sn-glycero-3-phosphocholine [cytoplasmic] | several | - | - | -
1.0 H2O (cyto) + 1.0 1-Organyl-2-lyso-sn-glycero-3-phosphocholine (extr) + 1.0 Phosphatidylserine (cyto) + 1.0 ATP (cyto) => 1.0 Phosphatidylserine (extr) + 1.0 ADP (cyto) + 1.0 Orthophosphate (cyto) + 1.0 1-Organyl-2-lyso-sn-glycero-3-phosphocholine (cyto) | C02737_Phosphatidylserine [cytoplasmic] + C00002_ATP [cytoplasmic] + C04317_1-Organyl-2-lyso-sn-glycero-3-phosphocholine [extracellular] + C00001 [cytoplasmic] => C00008_ADP [cytoplasmic] + C02737_Phosphatidylserine [extracellular] + C00009_Orthophosphate [cytoplasmic] + C04317_1-Organyl-2-lyso-sn-glycero-3-phosphocholine [cytoplasmic] | several | - | - | -
1.0 H2O (cyto) + 1.0 1-Organyl-2-lyso-sn-glycero-3-phosphocholine (extr) + 1.0 2-Acyl-sn-glycero-3-phosphoethanolamine (cyto) + 1.0 ATP (cyto) => 1.0 2-Acyl-sn-glycero-3-phosphoethanolamine (extr) + 1.0 ADP (cyto) + 1.0 Orthophosphate (cyto) + 1.0 1-Organyl-2-lyso-sn-glycero-3-phosphocholine (cyto) | C00002_ATP [cytoplasmic] + C05973_2-Acyl-sn-glycero-3-phosphoethanolamine [cytoplasmic] + C04317_1-Organyl-2-lyso-sn-glycero-3-phosphocholine [extracellular] + C00001 [cytoplasmic] => C00008_ADP [cytoplasmic] + C00009_Orthophosphate [cytoplasmic] + C05973_2-Acyl-sn-glycero-3-phosphoethanolamine [extracellular] + C04317_1-Organyl-2-lyso-sn-glycero-3-phosphocholine [cytoplasmic] | several | - | - | -
1.0 H2O (cyto) + 1.0 ATP (cyto) + 1.0 1-Acyl-sn-glycero-3-phosphocholine (cyto) + 1.0 Phospholipid (extr) => 1.0 1-Acyl-sn-glycero-3-phosphocholine (extr) + 1.0 ADP (cyto) + 1.0 Orthophosphate (cyto) + 1.0 Phospholipid (cyto) | C04230_1-Acyl-sn-glycero-3-phosphocholine [cytoplasmic] + C00865_Phospholipid [extracellular] + C00002_ATP [cytoplasmic] + C00001 [cytoplasmic] => C04230_1-Acyl-sn-glycero-3-phosphocholine [extracellular] + C00008_ADP [cytoplasmic] + C00865_Phospholipid [cytoplasmic] + C00009_Orthophosphate [cytoplasmic] | several | - | - | -
1.0 H2O (cyto) + 1.0 ATP (cyto) + 1.0 Cardiolipin (extr) + 1.0 Phospholipid (cyto) => 1.0 Cardiolipin (cyto) + 1.0 ADP (cyto) + 1.0 Orthophosphate (cyto) + 1.0 Phospholipid (extr) | C05980_Cardiolipin [extracellular] + C00865_Phospholipid [cytoplasmic] + C00002_ATP [cytoplasmic] + C00001 [cytoplasmic] => C00008_ADP [cytoplasmic] + C05980_Cardiolipin [cytoplasmic] + C00865_Phospholipid [extracellular] + C00009_Orthophosphate [cytoplasmic] | several | - | - | -
1.0 H2O (cyto) + 1.0 ATP (cyto) + 1.0 1-Acyl-sn-glycerol 3-phosphate (cyto) + 1.0 Phospholipid (extr) => 1.0 1-Acyl-sn-glycerol 3-phosphate (extr) + 1.0 ADP (cyto) + 1.0 Orthophosphate (cyto) + 1.0 Phospholipid (cyto) | C00865_Phospholipid [extracellular] + C00002_ATP [cytoplasmic] + C00681_1-Acyl-sn-glycerol 3-phosphate [cytoplasmic] + C00001 [cytoplasmic] => C00008_ADP [cytoplasmic] + C00865_Phospholipid [cytoplasmic] + C00009_Orthophosphate [cytoplasmic] + C00681_1-Acyl-sn-glycerol 3-phosphate [extracellular] | several | - | - | -
1.0 H2O (cyto) + 1.0 ATP (cyto) + 1.0 Cardiolipin (extr) + 1.0 Phospholipid (cyto) => 1.0 Cardiolipin (cyto) + 1.0 ADP (cyto) + 1.0 Orthophosphate (cyto) + 1.0 Phospholipid (extr) | C05980_Cardiolipin [extracellular] + C00865_Phospholipid [cytoplasmic] + C00002_ATP [cytoplasmic] + C00001 [cytoplasmic] => C00008_ADP [cytoplasmic] + C05980_Cardiolipin [cytoplasmic] + C00865_Phospholipid [extracellular] + C00009_Orthophosphate [cytoplasmic] | several | - | - | -
1.0 Phospholipid (cyto) <=> 1.0 Phospholipid (extr) | C00865_Phospholipid [cytoplasmic] <=> C00865_Phospholipid [extracellular] | several | - | - | -
1.0 H2O (cyto) + 1.0 2-Acyl-sn-glycero-3-phosphoethanolamine (cyto) + 1.0 ATP (cyto) + 1.0 Phospholipid (extr) => 1.0 2-Acyl-sn-glycero-3-phosphoethanolamine (extr) + 1.0 ADP (cyto) + 1.0 Orthophosphate (cyto) + 1.0 Phospholipid (cyto) | C00865_Phospholipid [extracellular] + C00002_ATP [cytoplasmic] + C05973_2-Acyl-sn-glycero-3-phosphoethanolamine [cytoplasmic] + C00001 [cytoplasmic] => C00008_ADP [cytoplasmic] + C00865_Phospholipid [cytoplasmic] + C00009_Orthophosphate [cytoplasmic] + C05973_2-Acyl-sn-glycero-3-phosphoethanolamine [extracellular] | several | - | - | -
1.0 H2O (cyto) + 1.0 ATP (cyto) + 1.0 Phospholipid (cyto) => 1.0 ADP (cyto) + 1.0 Orthophosphate (cyto) + 1.0 Phospholipid (extr) | C00865_Phospholipid [cytoplasmic] + C00002_ATP [cytoplasmic] + C00001 [cytoplasmic] => C00008_ADP [cytoplasmic] + C00865_Phospholipid [extracellular] + C00009_Orthophosphate [cytoplasmic] | several | - | - | -
1.0 H2O (cyto) + 1.0 2-Acyl-sn-glycero-3-phosphocholine (cyto) + 1.0 ATP (cyto) + 1.0 Phospholipid (extr) => 1.0 2-Acyl-sn-glycero-3-phosphocholine (extr) + 1.0 ADP (cyto) + 1.0 Orthophosphate (cyto) + 1.0 Phospholipid (cyto) | C04233_2-Acyl-sn-glycero-3-phosphocholine [cytoplasmic] + C00865_Phospholipid [extracellular] + C00002_ATP [cytoplasmic] + C00001 [cytoplasmic] => C04233_2-Acyl-sn-glycero-3-phosphocholine [extracellular] + C00008_ADP [cytoplasmic] + C00865_Phospholipid [cytoplasmic] + C00009_Orthophosphate [cytoplasmic] | several | - | - | -
1.0 H2O (cyto) + 1.0 Phosphatidylserine (cyto) + 1.0 ATP (cyto) + 1.0 Phospholipid (extr) => 1.0 Phosphatidylserine (extr) + 1.0 ADP (cyto) + 1.0 Orthophosphate (cyto) + 1.0 Phospholipid (cyto) | C02737_Phosphatidylserine [cytoplasmic] + C00865_Phospholipid [extracellular] + C00002_ATP [cytoplasmic] + C00001 [cytoplasmic] => C00008_ADP [cytoplasmic] + C02737_Phosphatidylserine [extracellular] + C00865_Phospholipid [cytoplasmic] + C00009_Orthophosphate [cytoplasmic] | several | - | - | -
1.0 H2O (cyto) + 1.0 ATP (cyto) + 1.0 1-Acyl-sn-glycero-3-phosphoethanolamine (cyto) + 1.0 Phospholipid (extr) => 1.0 1-Acyl-sn-glycero-3-phosphoethanolamine (extr) + 1.0 ADP (cyto) + 1.0 Orthophosphate (cyto) + 1.0 Phospholipid (cyto) | C04438_1-Acyl-sn-glycero-3-phosphoethanolamine [cytoplasmic] + C00865_Phospholipid [extracellular] + C00002_ATP [cytoplasmic] + C00001 [cytoplasmic] => C00008_ADP [cytoplasmic] + C04438_1-Acyl-sn-glycero-3-phosphoethanolamine [extracellular] + C00865_Phospholipid [cytoplasmic] + C00009_Orthophosphate [cytoplasmic] | several | - | - | -
1.0 H2O (cyto) + 1.0 ATP (cyto) + 1.0 1-Acyl-sn-glycero-3-phosphocholine (cyto) + 1.0 Phosphatidate (extr) => 1.0 1-Acyl-sn-glycero-3-phosphocholine (extr) + 1.0 ADP (cyto) + 1.0 Orthophosphate (cyto) + 1.0 Phosphatidate (cyto) | C04230_1-Acyl-sn-glycero-3-phosphocholine [cytoplasmic] + C00002_ATP [cytoplasmic] + C00416_Phosphatidate [extracellular] + C00001 [cytoplasmic] => C04230_1-Acyl-sn-glycero-3-phosphocholine [extracellular] + C00008_ADP [cytoplasmic] + C00009_Orthophosphate [cytoplasmic] + C00416_Phosphatidate [cytoplasmic] | several | - | - | -
1.0 H2O (cyto) + 1.0 O-Alkylglycerone phosphate (extr) + 1.0 ATP (cyto) + 1.0 1-Acyl-sn-glycero-3-phosphocholine (cyto) => 1.0 O-Alkylglycerone phosphate (cyto) + 1.0 1-Acyl-sn-glycero-3-phosphocholine (extr) + 1.0 ADP (cyto) + 1.0 Orthophosphate (cyto) | C04230_1-Acyl-sn-glycero-3-phosphocholine [cytoplasmic] + C00002_ATP [cytoplasmic] + C03715_O-Alkylglycerone phosphate [extracellular] + C00001 [cytoplasmic] => C04230_1-Acyl-sn-glycero-3-phosphocholine [extracellular] + C00008_ADP [cytoplasmic] + C00009_Orthophosphate [cytoplasmic] + C03715_O-Alkylglycerone phosphate [cytoplasmic] | several | - | - | -
1.0 H2O (cyto) + 1.0 O-Alkylglycerone phosphate (cyto) + 1.0 ATP (cyto) + 1.0 Cardiolipin (extr) => 1.0 O-Alkylglycerone phosphate (extr) + 1.0 Cardiolipin (cyto) + 1.0 ADP (cyto) + 1.0 Orthophosphate (cyto) | C05980_Cardiolipin [extracellular] + C00002_ATP [cytoplasmic] + C03715_O-Alkylglycerone phosphate [cytoplasmic] + C00001 [cytoplasmic] => C00008_ADP [cytoplasmic] + C05980_Cardiolipin [cytoplasmic] + C00009_Orthophosphate [cytoplasmic] + C03715_O-Alkylglycerone phosphate [extracellular] | several | - | - | -
1.0 H2O (cyto) + 1.0 O-Alkylglycerone phosphate (extr) + 1.0 ATP (cyto) + 1.0 1-Acyl-sn-glycerol 3-phosphate (cyto) => 1.0 O-Alkylglycerone phosphate (cyto) + 1.0 1-Acyl-sn-glycerol 3-phosphate (extr) + 1.0 ADP (cyto) + 1.0 Orthophosphate (cyto) | C00002_ATP [cytoplasmic] + C03715_O-Alkylglycerone phosphate [extracellular] + C00681_1-Acyl-sn-glycerol 3-phosphate [cytoplasmic] + C00001 [cytoplasmic] => C00008_ADP [cytoplasmic] + C00009_Orthophosphate [cytoplasmic] + C00681_1-Acyl-sn-glycerol 3-phosphate [extracellular] + C03715_O-Alkylglycerone phosphate [cytoplasmic] | several | - | - | -
1.0 H2O (cyto) + 1.0 O-Alkylglycerone phosphate (cyto) + 1.0 ATP (cyto) + 1.0 Cardiolipin (extr) => 1.0 O-Alkylglycerone phosphate (extr) + 1.0 Cardiolipin (cyto) + 1.0 ADP (cyto) + 1.0 Orthophosphate (cyto) | C05980_Cardiolipin [extracellular] + C00002_ATP [cytoplasmic] + C03715_O-Alkylglycerone phosphate [cytoplasmic] + C00001 [cytoplasmic] => C00008_ADP [cytoplasmic] + C05980_Cardiolipin [cytoplasmic] + C00009_Orthophosphate [cytoplasmic] + C03715_O-Alkylglycerone phosphate [extracellular] | several | - | - | -
1.0 H2O (cyto) + 1.0 O-Alkylglycerone phosphate (extr) + 1.0 ATP (cyto) + 1.0 1-Acyl-sn-glycero-3-phosphoethanolamine (cyto) => 1.0 1-Acyl-sn-glycero-3-phosphoethanolamine (extr) + 1.0 O-Alkylglycerone phosphate (cyto) + 1.0 ADP (cyto) + 1.0 Orthophosphate (cyto) | C04438_1-Acyl-sn-glycero-3-phosphoethanolamine [cytoplasmic] + C00002_ATP [cytoplasmic] + C03715_O-Alkylglycerone phosphate [extracellular] + C00001 [cytoplasmic] => C00008_ADP [cytoplasmic] + C04438_1-Acyl-sn-glycero-3-phosphoethanolamine [extracellular] + C00009_Orthophosphate [cytoplasmic] + C03715_O-Alkylglycerone phosphate [cytoplasmic] | several | - | - | -
1.0 H2O (cyto) + 1.0 O-Alkylglycerone phosphate (extr) + 1.0 ATP (cyto) + 1.0 1-Palmitoylglycerol 3-phosphate (cyto) => 1.0 O-Alkylglycerone phosphate (cyto) + 1.0 ADP (cyto) + 1.0 Orthophosphate (cyto) + 1.0 1-Palmitoylglycerol 3-phosphate (extr) | C00002_ATP [cytoplasmic] + C04036_1-Palmitoylglycerol 3-phosphate [cytoplasmic] + C03715_O-Alkylglycerone phosphate [extracellular] + C00001 [cytoplasmic] => C00008_ADP [cytoplasmic] + C04036_1-Palmitoylglycerol 3-phosphate [extracellular] + C00009_Orthophosphate [cytoplasmic] + C03715_O-Alkylglycerone phosphate [cytoplasmic] | several | - | - | -
1.0 H2O (cyto) + 1.0 O-Alkylglycerone phosphate (extr) + 1.0 2-Acyl-sn-glycero-3-phosphocholine (cyto) + 1.0 ATP (cyto) => 1.0 2-Acyl-sn-glycero-3-phosphocholine (extr) + 1.0 O-Alkylglycerone phosphate (cyto) + 1.0 ADP (cyto) + 1.0 Orthophosphate (cyto) | C04233_2-Acyl-sn-glycero-3-phosphocholine [cytoplasmic] + C00002_ATP [cytoplasmic] + C03715_O-Alkylglycerone phosphate [extracellular] + C00001 [cytoplasmic] => C04233_2-Acyl-sn-glycero-3-phosphocholine [extracellular] + C00008_ADP [cytoplasmic] + C00009_Orthophosphate [cytoplasmic] + C03715_O-Alkylglycerone phosphate [cytoplasmic] | several | - | - | -